Peptidoglycan biosynthesis in Lactobacillus taiwanensis
Subsystem of Lactobacillus taiwanensis strain 114e (Tjmoutinho/Lactobacillus), a genome-scale metabolic model of Lactobacillus taiwanensis. It holds 7 reactions and 4 genes.
The model file names no subsystems; reactions are grouped by the subsystem or pathway that their identifiers have in BiGG, VMH, KEGG or MetaCyc, so a group may be only a fragment of its pathway.

1. UDP-N-acetylmuramoyl-L-alanyl-D-glutamate:L-lysine gamma-ligase (ADP-forming) (rxn02009_c), EC 6.3.2.7
   ATP + L-Lysine + UDP-N-acetylmuramoyl-L-alanyl-D-glutamate <=> ADP + Phosphate + H+ + UDP-N-acetylmuramoyl-L-alanyl-D-glutamyl-L-lysine  (cytosol)
   Genes: 508451_._14_._peg_._598

2. Undecaprenyl-diphosphate phosphohydrolase (rxn03901_c), EC 3.6.1.27
   H2O + Bactoprenyl diphosphate => Phosphate + 2 H+ + Undecaprenylphosphate  (cytosol)

3. UDPMurAc(oyl-L-Ala-D-gamma-Glu-L-Lys-D-Ala-D-Ala):undecaprenyl-phosphate phospho-N-acetylmuramoyl-pentapeptide-transferase (rxn03903_c), EC 2.7.8.13
   Undecaprenylphosphate + UDPMurAc(oyl-L-Ala-D-gamma-Glu-L-Lys-D-Ala-D-Ala) <=> UMP + MurAc(oyl-L-Ala-D-gamma-Glu-L-Lys-D-Ala-D-Ala)-diphospho- undecaprenol  (cytosol)
   Genes: 508451_._14_._peg_._782

4. UDP-N-acetylmuramoyl-L-alanyl-gamma-D-glutamyl-meso-2,6-diaminopimeloyl-D-alanyl-D-alanine:undecaprenyl-phosphate phospho-N-acetylmuramoyl-pentapeptide-transferase (rxn03904_c), EC 2.7.8.13
   Undecaprenylphosphate + UDP-N-acetylmuramoyl-L-alanyl-D-glutamyl-6-carboxy-L-lysyl-D-alanyl- D-alanine <=> UMP + Undecaprenyl-diphospho-N-acetylmuramoyl-L-alanyl-D-glutamyl-meso-2-6-diaminopimeloyl-D-alanyl-D-alanine  (cytosol)
   Genes: 508451_._14_._peg_._782

5. UDP-N-acetyl-D-glucosamine:undecaprenyl-diphospho-N-acetylmuramoyl-L-alanyl-gamma-D-glutamyl-meso-2,6-diaminopimeloyl-D-alanyl-D-alanine 4-beta-N-acetylglucosaminlytransferase (rxn03408_c), EC 2.4.1.227
   UDP-N-acetylglucosamine + Undecaprenyl-diphospho-N-acetylmuramoyl-L-alanyl-D-glutamyl-meso-2-6-diaminopimeloyl-D-alanyl-D-alanine <=> UDP + Undecaprenyl-diphospho-N-acetylmuramoyl--N-acetylglucosamine-L-ala-D-glu-meso-2-6-diaminopimeloyl-D-ala-D-ala  (cytosol)
   Genes: 508451_._14_._peg_._784

6. UDP-N-acetyl-D-glucosamine:N-acetyl-alpha-D-muramyl(oyl-L-Ala-gamma-D-Glu-L-Lys-D-Ala-D-Ala)-diphosphoundecaprenol 4-beta-N-acetylglucosaminlytransferase (rxn03933_c), EC 2.4.1.227
   UDP-N-acetylglucosamine + MurAc(oyl-L-Ala-D-gamma-Glu-L-Lys-D-Ala-D-Ala)-diphospho- undecaprenol <=> UDP + Undecaprenyl-diphospho-N-acetylmuramoyl-(N-acetylglucosamine)-L-alanyl-gamma-D-glutamyl-L-lysyl-D-alanyl-D-alanine  (cytosol)
   Genes: 508451_._14_._peg_._784

7. Undecaprenyl-diphospho-N-acetylmuramoyl-(N-acetylglucosamine)-L-alanyl-gamma-D-glutamyl-L-lysyl-D-alanyl-D-alanine:ammonia ligase (ADP-forming) (rxn03407_c), EC 6.3.5.-
   ATP + NH3 + Undecaprenyl-diphospho-N-acetylmuramoyl-(N-acetylglucosamine)-L-alanyl-gamma-D-glutamyl-L-lysyl-D-alanyl-D-alanine => ADP + Phosphate + H+ + Undecaprenyl-diphospho-N-acetylmuramoyl-(N-acetylglucosamine)-L-alanyl-D-isoglutaminyl-L-lysyl-D-alanyl-D-alanine  (cytosol)
   Genes: 508451_._14_._peg_._604

Genes: 508451_._14_._peg_._784, 508451_._14_._peg_._782, 508451_._14_._peg_._598, 508451_._14_._peg_._604